One subsystem of BR_RA (itsamit/BovineGut), a genome-scale metabolic model of an organism or community that the file does not name: 14 reactions and 6 genes.
The model file names no subsystems; reactions are grouped by the subsystem or pathway that their identifiers have in BiGG, VMH, KEGG or MetaCyc, so a group may be only a fragment of its pathway.

- 3-Methylsalicylaldehyde + H2O + NAD <=> 3-Methylsalicylate + NADH + 2 H+ in the c0br. rxn04723 (EC 1.2.1.-), encoded by fig|6666666.1104739.peg.1038.
- (2-Naphthyl)methanol + NAD <=> NADH + H+ + 2-Naphthaldehyde in the c0br. 2 naphthylmethanol NAD plus oxidoreductase (EC 1.1.1.1), encoded by fig|6666666.1104739.peg.953.
- 2-Naphthaldehyde + H2O + NAD <=> 2-Naphthoic acid + NADH + 2 H+ in the c0br. rxn04737 (EC 1.2.1.-), encoded by fig|6666666.1104739.peg.1038.
- Salicylaldehyde + H2O + NAD <=> SALC + NADH + 2 H+ in the c0br. salicylaldehyde:NAD+ oxidoreductase (EC 1.2.1.-, 1.2.1.65), encoded by fig|6666666.1104739.peg.1038.
- 1-Naphthalenemethanol + NAD <=> NADH + H+ + 1-Naphthaldehyde in the c0br. 1 hydroxymethylnaphthalene NAD plus oxidoreductase (EC 1.1.1.1), encoded by fig|6666666.1104739.peg.953.
- 1-Naphthaldehyde + H2O + NAD <=> 1-Naphthoic acid + NADH + 2 H+ in the c0br. rxn04727 (EC 1.2.1.-), encoded by fig|6666666.1104739.peg.1038.
- 4-Hydroxymethylsalicylaldehyde + H2O + NAD <=> 4-Hydroxymethylsalicylate + NADH + 2 H+ in the c0br. rxn04744 (EC 1.2.1.-), encoded by fig|6666666.1104739.peg.1038.
- 3-Methylsalicylaldehyde + H2O + NAD <=> 3-Methylsalicylate + NADH + 2 H+ in the c0ra. rxn04723 (EC 1.2.1.-), encoded by fig|6666666.1104744.peg.2404.
- (2-Naphthyl)methanol + NAD <=> NADH + H+ + 2-Naphthaldehyde in the c0ra. 2 naphthylmethanol NAD plus oxidoreductase (EC 1.1.1.1), encoded by fig|6666666.1104744.peg.3371 or fig|6666666.1104744.peg.3437 or fig|6666666.1104744.peg.3680.
- 2-Naphthaldehyde + H2O + NAD <=> 2-Naphthoic acid + NADH + 2 H+ in the c0ra. rxn04737 (EC 1.2.1.-), encoded by fig|6666666.1104744.peg.2404.
- Salicylaldehyde + H2O + NAD <=> SALC + NADH + 2 H+ in the c0ra. salicylaldehyde:NAD+ oxidoreductase (EC 1.2.1.-, 1.2.1.65), encoded by fig|6666666.1104744.peg.2404.
- 1-Naphthalenemethanol + NAD <=> NADH + H+ + 1-Naphthaldehyde in the c0ra. 1 hydroxymethylnaphthalene NAD plus oxidoreductase (EC 1.1.1.1), encoded by fig|6666666.1104744.peg.3680 or fig|6666666.1104744.peg.3371 or fig|6666666.1104744.peg.3437.
- 1-Naphthaldehyde + H2O + NAD <=> 1-Naphthoic acid + NADH + 2 H+ in the c0ra. rxn04727 (EC 1.2.1.-), encoded by fig|6666666.1104744.peg.2404.
- 4-Hydroxymethylsalicylaldehyde + H2O + NAD <=> 4-Hydroxymethylsalicylate + NADH + 2 H+ in the c0ra. rxn04744 (EC 1.2.1.-), encoded by fig|6666666.1104744.peg.2404.

Subsystem: Naphthalene degradation